fatty acid elongation -- saturated in an organism or community that the file does not name
Subsystem of bin_016 (David-Lee86/min-com-choc), a genome-scale metabolic model of an organism or community that the file does not name. It holds 5 reactions and 2 genes.

reaction | equation | compartment | EC | gene rule | PMID
3-HYDROXYDECANOYL-ACP-DEHYDR-RXN: (3R)-3-hydroxyacyl-[acyl-carrier protein] hydro-lyase (trans-2-enoyl-[acyl-carrier protein]-forming) | a (3R)-3-hydroxyacyl-[acyl-carrier protein] -> a trans-2-enoyl-[acyl-carrier protein] + H2O | cytosol | - | - | -
ENOYL-ACP-REDUCT-NADPH-RXN: 2,3,4-saturated fatty acyl-[acp] dehydrogenase | NADPH + a trans-2-enoyl-[acyl-carrier protein] + H+ -> a 2,3,4-saturated fatty acyl-[acp] + NADP+ | cytosol | - | - | -
3-OXOACYL-ACP-SYNTH-RXN: 3-oxoacyl-[acyl-carrier protein] synthase | a 2,3,4-saturated fatty acyl-[acp] + a malonyl-[acp] + H+ -> a 3-oxoacyl-[acp] + CO2 + a soluble [acyl-carrier protein] | cytosol | - | - | -
3-OXOACYL-ACP-REDUCT-RXN: (3R)-3-Hydroxyacyl-[acyl-carrier-protein]:NADP+ oxidoreductase | a 3-oxoacyl-[acp] + NADPH + H+ -> a (3R)-3-hydroxyacyl-[acyl-carrier protein] + NADP+ | cytosol | - | bin_016_contig64_42200_43027_+ | -
ENOYL-ACP-REDUCT-NADH-RXN: 2,3,4-saturated-fatty-acid-[acp] reductase | a trans-2-enoyl-[acyl-carrier protein] + NADH + H+ -> a 2,3,4-saturated fatty acyl-[acp] + NAD+ | cytosol | - | bin_016_contig56_33762_34973_+ | -

Genes: bin_016_contig56_33762_34973_+, bin_016_contig64_42200_43027_+